Carbon fixation in photosynthetic organisms in Polynucleobacter necessarius subsp. asymbioticus (strain DSM 18221 / CIP 109841 / QLW-P1DMWA-1)
Subsystem of Path2Models BMID000000140224, a genome-scale metabolic model of Polynucleobacter necessarius subsp. asymbioticus (strain DSM 18221 / CIP 109841 / QLW-P1DMWA-1). It holds 19 reactions and 14 genes.
The model assigns no subsystems; reactions are grouped by the KEGG pathway of their KEGG reaction, so a group may be only a fragment of its pathway. Arrows are two-way because the pipeline did not curate directions.

reaction | equation | compartment | EC | gene rule | PMID
D-fructose-1,6-bisphosphate D-glyceraldehyde-3-phosphate-lyase (glycerone-phosphate-forming) | D-fructofuranose 1,6-bisphosphate(4-) <=> D-glyceraldehyde 3-phosphate + glycerone phosphate | intracellular | 4.1.2.13 | fba [Pnuc_1815] | -
D-glyceraldehyde-3-phosphate:NAD+ oxidoreductase (phosphorylating) | H(+) + NADH(2-) + 3-phosphonato-D-glyceroyl phosphate(4-) <=> D-glyceraldehyde 3-phosphate + NAD(+) + phosphate | intracellular | 1.2.1.12, 1.2.1.13, 1.2.1.59 | gap [Pnuc_0228] | -
D-glyceraldehyde-3-phosphate aldose-ketose-isomerase | glycerone phosphate <=> D-glyceraldehyde 3-phosphate | intracellular | 5.3.1.1 | tpiA [Pnuc_1053] | -
Sedoheptulose-7-phosphate:D-glyceraldehyde-3-phosphate glycolaldehyde transferase | sedoheptulose 7-phosphate(2-) + D-glyceraldehyde 3-phosphate <=> D-xylulose 5-phosphate(2-) + D-ribose 5-phosphate | intracellular | 2.2.1.1 | tkt [Pnuc_0227] | -
D-ribose-5-phosphate aldose-ketose-isomerase | D-ribulose 5-phosphate(2-) <=> D-ribose 5-phosphate | intracellular | 5.3.1.20, 5.3.1.6 | rpiA [Pnuc_1264] | -
D-Ribulose-5-phosphate 3-epimerase | D-xylulose 5-phosphate(2-) <=> D-ribulose 5-phosphate(2-) | intracellular | 5.1.3.1 | rpe [Pnuc_0149] | -
D-Fructose 6-phosphate:D-glyceraldehyde-3-phosphate glycolaldehyde transferase | D-xylulose 5-phosphate(2-) + D-erythrose 4-phosphate(2-) <=> D-glyceraldehyde 3-phosphate + beta-D-fructofuranose 6-phosphate(2-) | intracellular | 2.2.1.1 | tkt [Pnuc_0227] | -
D-glyceraldehyde-3-phosphate:NADP+ oxidoreductase (phosphorylating) | H(+) + 3-phosphonato-D-glyceroyl phosphate(4-) + NADPH <=> NADP(+) + D-glyceraldehyde 3-phosphate + phosphate | intracellular | 1.2.1.13, 1.2.1.59 | gap [Pnuc_0228] | -
(S)-Malate:NADP+ oxidoreductase(oxaloacetate-decarboxylating) | CO(2) + pyruvate + NADPH <=> NADP(+) + (S)-malate | intracellular | 1.1.1.38, 1.1.1.39, 1.1.1.40, 4.1.1.3 | PNUC_RS01195 [Pnuc_0224] | -
(S)-malate:NAD+ oxidoreductase | H(+) + NADH(2-) + oxaloacetate <=> NAD(+) + (S)-malate | intracellular | 1.1.1.299, 1.1.1.37, 1.1.1.38 | PNUC_RS03945 [Pnuc_0756] | -
(S)-malate:NAD+ oxidoreductase (decarboxylating) | NAD(+) + (S)-malate <=> NADH(2-) + CO(2) + pyruvate | intracellular | 1.1.1.38, 1.1.1.39, 1.1.1.40, 4.1.1.3 | PNUC_RS01195 [Pnuc_0224] | -
ATP:oxaloacetate carboxy-lyase (transphosphorylating;phosphoenolpyruvate-forming) | CO(2) + ADP + phosphoenolpyruvate <=> ATP + oxaloacetate | intracellular | 4.1.1.49 | PNUC_RS10785 [Pnuc_2083] | -
phosphate:oxaloacetate carboxy-lyase (adding phosphate;phosphoenolpyruvate-forming) | H(+) + oxaloacetate + phosphate <=> CO(2) + H2O + phosphoenolpyruvate | intracellular | 4.1.1.31 | PNUC_RS10785 [Pnuc_2083] | -
(S)-malate:NADP+ oxidoreductase | H(+) + oxaloacetate + NADPH <=> NADP(+) + (S)-malate | intracellular | 1.1.1.299, 1.1.1.82 | PNUC_RS03945 [Pnuc_0756] | -
L-Aspartate:2-oxoglutarate aminotransferase | oxaloacetate + L-glutamate <=> 2-oxoglutarate + L-aspartate(1-) | intracellular | 2.6.1.1 | PNUC_RS02295 [Pnuc_0437] | -
L-Alanine:2-oxoglutarate aminotransferase | pyruvate + L-glutamate <=> 2-oxoglutarate + L-alanine zwitterion | intracellular | 2.6.1.2 | PNUC_RS02295 [Pnuc_0437] or PNUC_RS03145 [Pnuc_0602] or ald [Pnuc_0666] | -
D-Fructose-1,6-bisphosphate 1-phosphohydrolase | H2O + D-fructofuranose 1,6-bisphosphate(4-) <=> beta-D-fructofuranose 6-phosphate(2-) + phosphate | intracellular | 3.1.3.11 | PNUC_RS03485 [Pnuc_0669] | -
Sedoheptulose 1,7-bisphosphate D-glyceraldehyde-3-phosphate-lyase | D-erythrose 4-phosphate(2-) + glycerone phosphate <=> sedoheptulose 1,7-bisphosphate(4-) | intracellular | 4.1.2.-, 4.1.2.13 | fba [Pnuc_1815] | -
ATP:3-phospho-D-glycerate 1-phosphotransferase | 3-phosphonato-D-glyceroyl phosphate(4-) + ADP <=> 3-phospho-D-glycerate + ATP | intracellular | 2.7.2.3 | PNUC_RS09430 [Pnuc_1817] | -